698955.3 (emmamglass/Gardnerella_Pangenome), a genome-scale metabolic model of Gardnerella vaginalis 55152: subsystems with one or two reactions
The model file names no subsystems; reactions are grouped by the subsystem or pathway that their identifiers have in BiGG, VMH, KEGG or MetaCyc, so a group may be only a fragment of its pathway.
Identifiers like gvh:HMPREF9231_0969 are KEGG genes, often of other species, which seem to stand in for this genome's matching genes.

- DMAPP + tRNA <-> PPi + tRNA containing 6-isopentenyladenosine in the cytosol. delta2-isopentenyl-diphosphate:tRNA isopentenyltransferase (EC 2.5.1.75), encoded by gvh:HMPREF9231_0969.
Subsystem: Zeatin biosynthesis

- Chloroacetic acid + H2O <-> Cl- + Glycolate + H+ in the cytosol. Chloroacetic acid halidohydrolase (EC 3.8.1.2, 3.8.1.3), encoded by gvg:HMPREF0421_20683.
Subsystem: Chlorocyclohexane and chlorobenzene degradation

- BIOT + ATP -> Biotinyl-5-AMP + PPi in the cytosol. Biotin:CoA ligase (AMP-forming) (EC 6.2.1.11, 6.3.4.10, 6.3.4.11), encoded by dga:DEGR_01000 or gvg:HMPREF0421_20364.
- Apo-[carboxylase] + Biotinyl-5-AMP <-> Holo-[carboxylase] + AMP + 2 H+ in the cytosol. Biotinyl-5'-AMP:apo-[carboxylase] ligase (AMP-forming) (EC 6.3.4.10, 6.3.4.11, 6.3.4.15), encoded by dga:DEGR_01000 or gvg:HMPREF0421_20364.
Subsystem: Biotin metabolism

- Phosphate + Acetyl-CoA <-> Acetylphosphate + CoA in the cytosol. Acetyl-Coa:Phosphate Acetyltransferase (EC 2.3.1.8), encoded by gvh:HMPREF9231_0975.
- ATP + Acetate <-> ADP + Acetylphosphate in the cytosol. Acetate Kinase (Ec:2.7.2.1) (EC 2.7.2.15), encoded by gvh:HMPREF9231_0976.
Subsystem: Taurine and hypotaurine metabolism

- CO2 + Reducedferredoxin + 3 H+ <-> CO + Oxidizedferredoxin + H2O in the cytosol. carbon-monoxide,water:ferredoxin oxidoreductase (EC 1.2.7.4), encoded by cthm:CFE_0172.
- Glycerone-phosphate + Glyceraldehyde3-phosphate <-> D-fructose-1,6-bisphosphate in the cytosol. Fructose-Bisphosphate Aldolase, Putative (EC 4.1.2.13), encoded by gvg:HMPREF0421_20056.
Subsystem: Methane metabolism

- 2,4-Diamino-6-nitrotoluene <-> 2,4-Diamino-6-hydroxylaminotoluene in the cytosol. rxn07824 (EC 1.12.99.6, 1.2.7.1, 1.2.99.2), encoded by cthm:CFE_0172.
Subsystem: Nitrotoluene degradation

- Estrone 3-sulfate + H2O -> Estrone + Sulfate + H+ in the cytosol. Estrone 3-sulfate sulfohydrolase (EC 3.1.6.1, 3.1.6.2), encoded by vir:X953_15095.
Subsystem: Steroid hormone biosynthesis

- Aminofructose 6-phosphate + ribose-5-phosphate <-> Iminoerythrose 4-phosphate + Sedoheptulose7-phosphate in the cytosol. 1-deoxy-1-imino-D-erythrose 4-phosphate synthase (EC 2.2.1.1), encoded by gva:HMPREF0424_0902 or apv:Apar_0129.
Subsystem: Biosynthesis of ansamycins

- GM2 + H2O <-> N-Acetyl-beta-D-galactosamine + GM3 in the cytosol. N-Acetyl-D-galactosaminyl-(N-acetylneuraminyl)-D-galactosyl-D- glucosylceramide N-acetylhexosaminohydrolase (EC 3.2.1.52), encoded by gdj:Gdia_1396 or acel:acsn021_26320 or acto:C3V41_11165 or vig:BKP57_05100.
Subsystem: Glycosphingolipid biosynthesis - ganglio series

- cis-3-Chloro-2-propene-1-ol + NAD <-> cis-3-Chloroallyl aldehyde + NADH + H+ in the cytosol. cis-3-Chloro-2-propene-1-ol:NAD+ oxidoreductase (EC 1.1.1.1), encoded by gvg:HMPREF0421_20841 or gvh:HMPREF9231_0240.
- Ethyne + H2O + ATP + H+ + Reducedferredoxin <-> Ethylene + ADP + Phosphate + Oxidizedferredoxin in the cytosol. Reduced Ferredoxin:Acetylene Oxidoreductase (Atp-Hydrolysing) (EC 1.18.6.1), encoded by cyp:PCC8801_1785.
Subsystem: Chloroalkane and chloroalkene degradation

- (2-Naphthyl)methanol + NAD <-> 2-Naphthaldehyde + NADH + H+ in the cytosol. Alcohol:Nad+ Oxidoreductase (EC 1.1.1.1), encoded by gvg:HMPREF0421_20841 or gvh:HMPREF9231_0240.
- 1-Naphthalenemethanol + NAD <-> 1-Naphthaldehyde + NADH + H+ in the cytosol. 1-Hydroxymethylnaphthalene:Nad+ Oxidoreductase (EC 1.1.1.1), encoded by gvg:HMPREF0421_20841 or gvh:HMPREF9231_0240.
Subsystem: Naphthalene degradation

- 1-Alcohol + NAD <-> RCHO + NADH + H+ in the cytosol. primary_alcohol:NAD+ oxidoreductase (EC 1.1.1.1, 1.1.1.71), encoded by gvg:HMPREF0421_20841 or gvh:HMPREF9231_0240.
- 2 Acetyl-CoA <-> Acetoacetyl-CoA + CoA in the cytosol. Acetyl-Coa C-Acyltransferase, Putative / 3-Ketoacyl-Coa Thiolase, Putative (EC 2.3.1.9), encoded by gvg:HMPREF0421_21107.
Subsystem: Fatty Acid Degradation

- Retinol + NAD <-> Retinal + NADH + H+ in the cytosol. Retinol Dehydrogenase (EC 1.1.1.1, 1.1.1.105), encoded by gvg:HMPREF0421_20841.
Subsystem: Retinol metabolism

- Butyryl-CoA + Acetyl-CoA <-> 3-Oxohexanoyl-CoA + CoA in the cytosol. Acetyl-Coa C-Acyltransferase, Putative / 3-Ketoacyl-Coa Thiolase, Putative (EC 2.3.1.16, 2.3.1.9), encoded by gvg:HMPREF0421_21107.
Subsystem: Fatty acid elongation

- L-Alanine <-> D-Alanine in the cytosol. ALAR (EC 5.1.1.1), encoded by gvg:HMPREF0421_20911 or rrs:RoseRS_2559 or coa:DR71_1499.
- ATP + 2 D-Alanine -> ADP + Phosphate + H+ + Ala-Ala in the cytosol. ALAALAr (EC 6.3.2.4), encoded by gvg:HMPREF0421_20313.
Subsystem: D-Alanine metabolism

- H+ + H2CO3 <-> H2O + CO2 in the cytosol. Carbonic acid hydro-lyase (EC 4.2.1.1), encoded by gvh:HMPREF9231_0030 or cyp:PCC8801_0975.
Subsystem: cyanate degradation

- 2-Oxepanone + H2O -> 6-Hydroxyhexanoate + H+ in the cytosol. epsilon-Caprolactone lactonohydrolase (EC 3.1.1.-, 3.1.1.17), encoded by lmoi:VV02_08280.
Subsystem: Caprolactam degradation

- L-Malate <-> H2O + Fumarate in the cytosol. Fumarate Hydratase (EC 4.2.1.2), encoded by ccv:CCV52592_0433.
- Succinate + Q <-> QH2 + Fumarate in the cytosol. Complex_II (EC 1.3.5.1), encoded by gvg:HMPREF0421_20564 or gvh:HMPREF9231_0611.
Subsystem: Citrate cycle (TCA cycle)

- 3-Ketolactose + H2O <-> 3-Keto-beta-D-galactose + beta-D-Glucose in the cytosol. 3-Ketolactose Hydrolase (EC 3.2.1.23), encoded by gvg:HMPREF0421_20100 or alus:STSP2_02529 or tit:Thit_0052 or lrs:PX52LOC_03356.
Subsystem: lactose degradation II

- Alkanesulfonate + FMNH2 + O2 <-> Sulfite + H2O + FMN + RCHO in the cytosol. alkanesulfonate, reduced-FMN:oxygen oxidoreductase (EC 1.14.14.5), encoded by pam:PANA_1376.
Subsystem: Sulfur metabolism

- 3-Oxostearoyl-CoA + NADPH + H+ <-> 3-Hydroxystearoyl-CoA + NADP in the cytosol. rxn07573 (EC 1.1.1.-), encoded by dwd:DSCW_59060 or gvh:HMPREF9231_0565.
Subsystem: Biosynthesis of unsaturated fatty acids

- Molybdate + 5'-O-{[({[(5aR,8R,9aR)-2-amino-4-oxo-6-sulfanyl-7-sulfido-3,5,5a,8,9a,10-hexahydro-4H-pyrano[3,2-g]pteridin-8-yl]methoxy}phosphinato)oxy]phosphinato}adenosine + H+ <-> Mo-molybdopterin + H2O + AMP in the cytosol. Adenylyl-Molybdopterin:Molybdate Molybdate Transferase (Amp-Forming) (EC 2.10.1.1), encoded by aai:AARI_04680 or lxl:KDY119_02433 or iva:Isova_2221.
Subsystem: molybdenum cofactor biosynthesis

- O-Acetyl-L-serine + Selenide <-> Acetate + Selenocysteine in the cytosol. O3-Acetyl-L-serine acetate-lyase (adding hydrogen sulfide) (EC 2.5.1.47), encoded by gvg:HMPREF0421_21031 or pfla:Pflav_073950.
Subsystem: superpathway of seleno-compound metabolism

- H2O + (R)-Prunasin <-> Mandelonitrile + ALPHA-D-GLUCOSE in the cytosol. (R)-Prunasin beta-D-glucohydrolase (EC 3.2.1.118), encoded by noa:BKM31_32915 or now:GBF35_11770.
- (R)-Prunasin + ALPHA-D-GLUCOSE <-> (R)-Amygdalin + H2O in the cytosol. amygdalin beta-glucosidase (EC 3.2.1.117), encoded by noa:BKM31_32915 or now:GBF35_11770.
Subsystem: Cyanoamino acid metabolism

- beta-D-Glucosyl-2-coumarinate + H2O <-> 2-Coumarinate + beta-D-Glucose in the cytosol. Beta-D-Glucosyl-2-Coumarinate Glucohydrolase (EC 3.2.1.21), encoded by noa:BKM31_32915 or now:GBF35_11770.
Subsystem: Phenylpropanoid biosynthesis

- Acrylamide + H2O -> Acrylate + NH3 in the cytosol. Acrylamidase (EC 3.5.1.4), encoded by vei:Veis_0353 or lagg:B0E33_10030.
Subsystem: Styrene degradation

- UDP-N-acetylglucosamine + Undecaprenylphosphate <-> Undecaprenyl diphospho N-acetyl-glucosamine + UMP in the cytosol. Udp-N-Acetyl-D-Glucosamine:Undecaprenyl-Phosphate N-Acetyl-D-Glucosamine Phosphotransferase (EC 2.7.8.33), encoded by gvg:HMPREF0421_20944.
Subsystem: enterobacterial common antigen biosynthesis

- 4-Oxobutanoate + NADH + H+ <-> 4-Hydroxybutanoate + NAD in the cytosol. 4-Hydroxybutanoate:NAD+ oxidoreductase (EC 1.1.1.61, 1.2.1.16), encoded by gvh:HMPREF9231_0570.
- Butanal + NAD + CoA <-> NADH + H+ + Butyryl-CoA in the cytosol. butanal dehydrogenase (EC 1.2.1.10, 1.2.1.57, 1.2.1.87), encoded by gvh:HMPREF9231_0240.
Subsystem: Butanoate metabolism

- H2O + H+ + 5-Methylthioadenosine <-> 5'-Deoxy-5'-methylthioinosine + NH3 in the cytosol. S-Methyl-5'-Thioadenosine Amidohydrolase (EC 3.5.4.31), encoded by gph:GEMMAAP_04015.
Subsystem: S-methyl-5'-thioadenosine degradation III

- L-Glutamine + Chorismate <-> 2-amino-2-deoxyisochorismic acid + L-Glutamate in the cytosol. (2S)-2-Amino-4-Deoxychorismate:L-Glutamate Aminotransferase (EC 2.6.1.86), encoded by mste:MSTE_00260.
Subsystem: phenazine-1-carboxylate biosynthesis

- L-Ascorbate + Protein N-pros-phosphohistidine <-> L-Ascorbate 6-phosphate + Protein histidine in the cytosol. rxn07486 (EC 2.7.1.69), encoded by gvh:HMPREF9231_0676.
Subsystem: Ascorbate and aldarate metabolism

- Glycerone + Phosphoenolpyruvate -> Pyruvate + Glycerone-phosphate in the cytosol. Phosphoenolpyruvate:glycerone phosphotransferase (EC 2.7.1.121), encoded by labt:FIU93_29430.
Subsystem: glycerol degradation V

- Ribose <-> beta-D-Ribofuranose in the cytosol. D-Ribose Pyranase (EC 5.-.-.-, 5.4.99.-, 5.4.99.62), encoded by gvg:HMPREF0421_20201.
Subsystem: ribose phosphorylation

- R-S-Cysteinylglycine + H2O <-> R-S-Alanine + Glycine in the cytosol. Cytosol Aminopeptidase (EC 3.4.11.1, 3.4.11.2, 3.4.11.23), encoded by gvh:HMPREF9231_0348.
- Cys-Gly + H2O <-> Glycine + L-Cysteine in the cytosol. L-cysteinylglycine dipeptidase (EC 3.4.11.1, 3.4.11.2, 3.4.11.23), encoded by gvh:HMPREF9231_0348.
Subsystem: Glutathione metabolism

- H2O + Acetyl-CoA + Acetoacetyl-CoA -> CoA + H+ + HMG-CoA in the cytosol. Hydroxymethylglutaryl Coa Synthase, Mitochondrial (EC 2.3.3.10, 4.1.3.5), encoded by gvg:HMPREF0421_21109.
Subsystem: Synthesis and degradation of ketone bodies

- NADPH + FMN + H+ <-> NADP + FMNH2 in the cytosol. FMN reductase (EC 1.5.1.-, 1.5.1.29, 1.5.1.38), encoded by gvg:HMPREF0421_20229.
Subsystem: Butirosin and neomycin biosynthesis

- imidazole acetol-phosphate + L-Glutamate <-> L-histidinol-phosphate + 2-Oxoglutarate in the cytosol. 5-Amino-2-oxopentanoate:2-oxoglutarate aminotransferase (EC 2.6.1.9), encoded by gvh:HMPREF9231_0222.
Subsystem: Histidine metabolism

- Squalene 2,3-oxide <-> Cycloartenol in the cytosol. (S)-2,3-Epoxysqualene mutase (cyclizing, cycloartenol-forming) (EC 5.4.99.8), no gene assigned.
Subsystem: Steroid biosynthesis

- 6 Oxidized-ferredoxins + 3 H2O + H2S <-> 6 Reduced-ferredoxins + 6 H+ + Sulfite in the cytosol. SULFITE-REDUCTASE-FERREDOXIN-RXN (EC 1.8.7.1), no gene assigned.
Subsystem: assimilatory sulfate reduction II

- Glycerol-3-phosphate + Stearoyl-[acyl-carrier protein] <-> 1-octadecanoyl-sn-glycerol 3-phosphate + ACP in the cytosol. glycerol-3-phosphate acyltransferase (C18:0), no gene assigned.
Subsystem: oleate biosynthesis III (cyanobacteria)

- ATP + L-Leucine + Indoleacetate -> PPi + AMP + H+ in the cytosol. rxn46381_c, no gene assigned.
Subsystem: superpathway of indole-3-acetate conjugate biosynthesis

- (salicyl)adenylate + NADPH + 3 S-Adenosyl-L-methionine + 8 H+ + Malonyl-CoA + 3 L-Cysteine -> Yersiniabactin + 8 H2O + NADP + CoA + AMP + 3 S-Adenosyl-homocysteine in the cytosol. yersiniabactin synthase, no gene assigned.
- 6 NADPH + 3 S-Adenosyl-L-methionine + 3 H+ + Malonyl-CoA + 3 L-Cysteine + (salicyl)adenylate <-> 8 H2O + 6 NADP + CoA + AMP + Yersiniabactin in the cytosol. rxn44229_c, no gene assigned.
Subsystem: yersiniabactin biosynthesis

- L-Cysteine <-> (2R)-2-azaniumyl-4-{[(2R)-2-azaniumyl-2-carboxylatoethyl]sulfanyl}butanoate + H2S in the cytosol. rxn45238_c, no gene assigned.
Subsystem: hydrogen sulfide biosynthesis II (mammalian)

- Pyruvate + L-Tryptophan -> L-Alanine in the cytosol. rxn46162_c (EC 2.6.1.99), no gene assigned.
Subsystem: indolmycin biosynthesis

- L-Glutamine + ribose-5-phosphate + Glyceraldehyde3-phosphate -> 3 H2O + Phosphate + Pyridoxal phosphate + L-Glutamate + H+ in the cytosol. Pyridoxal 5'-Phosphate Synthase (Glutamine Hydrolyzing) (EC 4.3.3.6), no gene assigned.
Subsystem: pyridoxal 5'-phosphate biosynthesis II

- ADP + H+ -> ATP + PAN in the cytosol. type III pantothenate kinase (EC 2.7.1.33), no gene assigned.
Subsystem: superpathway of coenzyme A biosynthesis III (mammals)

- L-Glutamate -> L-Glutamine + Chorismate in the cytosol. rxn47399_c (EC 2.6.1.85), no gene assigned.
Subsystem: superpathway of chorismate metabolism

- 11 NADPH + S-Adenosyl-L-methionine + Acetyl-CoA + 18 H+ + 8 Malonyl-CoA -> 6 H2O + 11 NADP + 9 CoA + 8 CO2 + S-Adenosyl-homocysteine + Dihydromonacolin L in the cytosol. Acyl-Coa:Malonyl-Coa C-Acyltransferase (Decarboxylating, Oxoacyl- And Enoyl-Reducing, Thioester-Hydrolysing) (EC 2.3.1.161), no gene assigned.
Subsystem: lovastatin biosynthesis

- 2 Fe2+ [extracellular] <-> 2 Fe2+ [cytosol]. RXN-9458.ce, no gene assigned.
Subsystem: iron reduction and absorption

- (2S)-2,3-bis{[(3R,7R,11R)-3,7,11,15-tetramethylhexadecyl]oxy}propyl phosphate + 16 Oxidized-ferredoxins <-> 2,3-Bis-O-(geranylgeranyl)glycerol 1-phosphate + 16 H+ + 16 Reduced-ferredoxins in the cytosol. rxn45744_c, no gene assigned.
Subsystem: archaetidylserine and archaetidylethanolamine biosynthesis

- 16 H2O + 16 ATP + N2 + 8 Reduced-ferredoxins <-> 16 ADP + 16 Phosphate + 2 NH3 + 6 H+ + H2 + 8 Oxidized-ferredoxins in the cytosol. NITROGENASE-RXN (EC 1.18.6.1), no gene assigned.
Subsystem: nitrogen fixation I (ferredoxin)

- NAD + 2 H2 + 2 Oxidized-ferredoxins <-> NADH + 3 H+ + 2 Reduced-ferredoxins in the cytosol. bifurcating [FeFe] hydrogenase (EC 1.12.1.4), no gene assigned.
Subsystem: hydrogen production I